Glyoxylate and dicarboxylate metabolism in Liquorilactobacillus nagelii DSM 13675
Subsystem of Lactobacillus nagelii DSM 13675 (Tjmoutinho/Lactobacillus), a genome-scale metabolic model of Liquorilactobacillus nagelii DSM 13675. It holds 7 reactions and 8 genes.
The model file names no subsystems; reactions are grouped by the subsystem or pathway that their identifiers have in BiGG, VMH, KEGG or MetaCyc, so a group may be only a fragment of its pathway.

1. (R)-Glycerate:NAD+ oxidoreductase, EC 1.1.1.60
   NAD + Glycerate <-> NADH + H+ + Tartronate semialdehyde  (cytosol)
   Genes: 1122150_._3_._peg_._2336 or 1122150_._3_._peg_._2336

2. (R)-Glycerate:NADP+ oxidoreductase, EC 1.1.1.60
   NADP + Glycerate <-> NADPH + H+ + Tartronate semialdehyde  (cytosol)
   Genes: 1122150_._3_._peg_._2336 or 1122150_._3_._peg_._2336

3. (R,R)-tartrate hydro-lyase (oxaloacetate-forming), EC 4.2.1.32
   Tartrate -> H2O + Oxaloacetate  (cytosol)
   Genes: 1122150_._3_._peg_._812 or 1122150_._3_._peg_._813

4. glycine synthase, EC 1.4.4.2, 1.8.1.4, 2.1.2.10
   NAD + Glycine + Tetrahydrofolate <-> NADH + CO2 + NH3 + 5-10-Methylenetetrahydrofolate  (cytosol)
   Genes: 1122150_._3_._peg_._163

5. 4-hydroxy-2-oxoglutarate glyoxylate-lyase (pyruvate-forming), EC 4.1.3.16, 4.1.3.42
   4-Hydroxy-2-oxoglutarate <-> Pyruvate + Glyoxalate  (cytosol)
   Genes: ((1122150_._3_._peg_._731 or 1122150_._3_._peg_._739) and (1122150_._3_._peg_._731 or 1122150_._3_._peg_._739)) or (1122150_._3_._peg_._731 or 1122150_._3_._peg_._739)

6. 2-oxoglutarate:glyoxylate succinaldehydetransferase (decarboxylating), EC 2.2.1.5
   CO2 + 2-Hydroxy-3-oxoadipate <-> 2-Oxoglutarate + Glyoxalate + H+  (cytosol)
   Genes: 1122150_._3_._peg_._1933

7. 2-Phosphoglycolate phosphohydrolase, EC 3.1.3.18
   H2O + 2-Phosphoglycolate -> Phosphate + Glycolate  (cytosol)
   Genes: 1122150_._3_._peg_._851

Genes: 1122150_._3_._peg_._2336, 1122150_._3_._peg_._812, 1122150_._3_._peg_._813, 1122150_._3_._peg_._163, 1122150_._3_._peg_._731, 1122150_._3_._peg_._739, 1122150_._3_._peg_._851, 1122150_._3_._peg_._1933